Histidine metabolism in Mycobacterium intracellulare (strain ATCC 13950 / DSM 43223 / JCM 6384 / NCTC 13025 / 3600)
Subsystem of Path2Models BMID000000142432, a genome-scale metabolic model of Mycobacterium intracellulare (strain ATCC 13950 / DSM 43223 / JCM 6384 / NCTC 13025 / 3600). It holds 11 reactions and 15 genes.
The model assigns no subsystems; reactions are grouped by the KEGG pathway of their KEGG reaction, so a group may be only a fragment of its pathway. Arrows are two-way because the pipeline did not curate directions.

reaction | equation | compartment | EC | gene rule | PMID
N-Methylhistamine:oxygen oxidoreductase (deaminating) (copper-containing) | H2O + N(tele)-methylhistaminium + dioxygen ⇌ NH4(+) + hydrogen peroxide + 1-methylimidazole-4-acetaldehyde | intracellular | 1.4.3.4 | OCU_RS30705 or OCU_RS43960 | -
1-(5-phospho-D-ribosyl)-ATP:diphosphate phospho-alpha-D-ribosyl-transferase | ATP + 5-phosphoribosyl diphosphate ⇌ diphosphate(3-) + 1-(5-phospho-D-ribosyl)-ATP | intracellular | 2.4.2.17 | hisG | -
Phosphoribosyl-ATP pyrophosphohydrolase | H(+) + diphosphate(3-) + 1-(5-phosphoribosyl)-5'-AMP ⇌ 1-(5-phospho-D-ribosyl)-ATP + H2O | intracellular | 3.6.1.31 | OCU_RS36595 | -
5-Amino-2-oxopentanoate:2-oxoglutarate aminotransferase | 3-(imidazol-4-yl)-2-oxopropyl phosphate(2-) + L-glutamate ⇌ L-histidinol phosphate(1-) + 2-oxoglutarate | intracellular | 2.6.1.9 | OCU_RS26280 or cobC or OCU_RS39650 or OCU_RS45820 | -
L-Histidinol-phosphate phosphohydrolase | L-histidinol(1+) + phosphate ⇌ L-histidinol phosphate(1-) + H2O | intracellular | 3.1.3.15 | hisN | -
D-erythro-1-(Imidazol-4-yl)glycerol 3-phosphate hydro-lyase | 3-(imidazol-4-yl)-2-oxopropyl phosphate(2-) + H2O ⇌ D-erythro-1-(imidazol-4-yl)glycerol 3-phosphate(2-) | intracellular | 4.2.1.19 | hisB | -
R04558 | H(+) + D-erythro-1-(imidazol-4-yl)glycerol 3-phosphate(2-) + 5-amino-1-(5-phospho-D-ribosyl)imidazole-4-carboxamide(2-) + L-glutamate ⇌ 5-[(5-phospho-1-deoxy-D-ribulos-1-ylimino)methylamino]-1-(5-phospho-D-ribosyl)imidazole-4-carboxamide + L-glutamine zwitterion | intracellular | 2.4.2.-, 4.1.3.- | hisF or hisH | -
N-(5'-Phospho-D-ribosylformimino)-5-amino-1- (5''-phospho-D-ribosyl)-4-imidazolecarboxamide ketol-isomerase | 1-(5-phospho-D-ribosyl)-5-[(5-phospho-D-ribosylamino)methylideneamino]imidazole-4-carboxamide(4-) ⇌ 5-[(5-phospho-1-deoxy-D-ribulos-1-ylimino)methylamino]-1-(5-phospho-D-ribosyl)imidazole-4-carboxamide | intracellular | 5.3.1.16 | priA | -
1-(5-phospho-D-ribosyl)-AMP 1,6-hydrolase | 1-(5-phospho-D-ribosyl)-5-[(5-phospho-D-ribosylamino)methylideneamino]imidazole-4-carboxamide(4-) ⇌ 1-(5-phosphoribosyl)-5'-AMP + H2O | intracellular | 3.5.4.19 | hisI | -
L-histidinal:NAD+ oxidoreductase | H2O + L-histidinal + NAD(+) ⇌ 2 H(+) + NADH(2-) + L-histidine zwitterion | intracellular | 1.1.1.23 | hisD | -
L-Histidinol:NAD+ oxidoreductase | H(+) + NADH(2-) + L-histidinal ⇌ L-histidinol(1+) + NAD(+) | intracellular | 1.1.1.23 | hisD | -